Nicotinate and nicotinamide metabolism - Bradyrhizobium sp. NDS-1
KEGG pathway bran00760
Organism: Bradyrhizobium sp. NDS-1 (Prokaryotes > Bacteria > Alphaproteobacteria > Bradyrhizobium)
Genes are placed on KEGG's reference pathway by orthology. The organism may not use every step.
Only part of this genome's gene assignments is listed here.
Class: Metabolism > Metabolism of cofactors and vitamins

[NAD biosynthesis, aspartate => quinolinate => NAD (module M00115, partly present)]
(1) L-Aspartate => Iminoaspartate. Reaction R00481 or R07410 or R07407.
(2) Iminoaspartate => Quinolinate. Quinolinate + 2 H2O + Orthophosphate <=> Iminoaspartate + Glycerone phosphate (R04292, EC 2.5.1.72). Catalysed by quinolinate synthase: nadA (RX330_09630).
(3) Quinolinate => Nicotinate D-ribonucleotide. Nicotinate D-ribonucleotide + Diphosphate + CO2 <=> Quinolinate + 5-Phospho-alpha-D-ribose 1-diphosphate (R03348, EC 2.4.2.19). Catalysed by nicotinate-nucleotide pyrophosphorylase (carboxylating): nadC (RX330_09620).
(4) Nicotinate D-ribonucleotide <=> Deamino-NAD+. Reaction R03005.
(5) Deamino-NAD+ => NAD+. ATP + Deamino-NAD+ + Ammonia <=> AMP + Diphosphate + NAD+ (R00189, EC 6.3.1.5). Catalysed by NAD+ synthase: RX330_23380.

[Further reactions]
6-Oxo-1,4,5,6-tetrahydronicotinate => 2-Formylglutarate. 6-Oxo-1,4,5,6-tetrahydronicotinate + 2 H2O <=> 2-Formylglutarate + Ammonia (R07984, EC 3.5.2.18). Catalysed by enamidase: RX330_23150.
2-Formylglutarate => (S)-2-(Hydroxymethyl)glutarate. 2-Formylglutarate + NADH + H+ <=> (S)-2-(Hydroxymethyl)glutarate + NAD+ (R07985, EC 1.1.1.291). Catalysed by 2-hydroxymethylglutarate dehydrogenase: RX330_24060, RX330_29080.
Nicotinate D-ribonucleotide <=> Nicotinate. Nicotinate D-ribonucleotide + Diphosphate + ADP + Orthophosphate <=> Nicotinate + 5-Phospho-alpha-D-ribose 1-diphosphate + ATP + H2O + H+ (R01724, EC 6.3.4.21). Catalysed by nicotinate phosphoribosyltransferase: pncB (RX330_29020).
Nicotinate D-ribonucleotide => Nicotinate D-ribonucleoside. Nicotinate D-ribonucleotide + H2O <=> Nicotinate D-ribonucleoside + Orthophosphate (R03346, EC 3.1.3.5). Catalysed by 5'/3'-nucleotidase: surE (RX330_18835).
Deamino-NAD+ => Nicotinate D-ribonucleotide. Deamino-NAD+ + H2O <=> AMP + Nicotinate D-ribonucleotide (R03004, EC 3.6.1.22, 3.6.1.9). Catalysed by NAD+ diphosphatase: nudC (RX330_34085); nucleoside triphosphate diphosphatase: mazG (RX330_20050).
Nicotinamide => Nicotinate. Nicotinamide + H2O <=> Nicotinate + Ammonia (R01268, EC 3.5.1.19). Catalysed by nicotinamidase/pyrazinamidase: pncA (RX330_00795), pncA (RX330_19500).
NAD+ => Nicotinamide D-ribonucleotide. NAD+ + H2O <=> AMP + Nicotinamide D-ribonucleotide (R00103, EC 3.6.1.22, 3.6.1.9). Catalysed by NAD+ diphosphatase: nudC; nucleoside triphosphate diphosphatase: mazG.
Nicotinamide D-ribonucleotide => Nicotinamide-beta-riboside. Nicotinamide D-ribonucleotide + H2O <=> Nicotinamide-beta-riboside + Orthophosphate (R02323, EC 3.1.3.5). Catalysed by 5'/3'-nucleotidase: surE.
